One subsystem of 1262801.0 (lanl/friendlyNets), a genome-scale metabolic model of Clostridium sp. CAG:389: 32 reactions and 16 genes.
The model file names no subsystems; reactions are grouped by the subsystem or pathway that their identifiers have in BiGG, VMH, KEGG or MetaCyc, so a group may be only a fragment of its pathway.

1. inosine:phosphate alpha-D-ribosyltransferase, EC 2.4.2.1, 2.4.2.15
   Phosphate + Inosine <=> HYXN + Ribose 1-phosphate  (cytosol)
   Genes: CDE91013.1

2. Inosine ribohydrolase, EC 3.2.2.1, 3.2.2.2, 3.2.2.8
   H2O + Inosine <=> D-Ribose + HYXN  (cytosol)
   Genes: CDE90984.1

3. Xanthosine ribohydrolase, EC 3.2.2.1, 3.2.2.8
   Xanthosine + H2O <=> D-Ribose + XAN  (cytosol)
   Genes: CDE90984.1

4. Guanosine ribohydrolase, EC 3.2.2.1, 3.2.2.8
   H2O + Guanosine <=> D-Ribose + Guanine  (cytosol)
   Genes: CDE90984.1

5. guanosine:phosphate alpha-D-ribosyltransferase, EC 2.4.2.1, 2.4.2.15
   Guanosine + Phosphate <=> Guanine + Ribose 1-phosphate  (cytosol)
   Genes: CDE91013.1

6. Deoxyguanosine:orthophosphate ribosyltransferase, EC 2.4.2.1, 2.4.2.4
   Phosphate + Deoxyguanosine <=> Guanine + deoxyribose-1-phosphate  (cytosol)
   Genes: CDE91013.1

7. Guanine aminohydrolase, EC 3.5.4.3
   H2O + H+ + Guanine => NH3 + XAN  (cytosol)
   Genes: CDE90292.1

8. Xanthosine:orthophosphate ribosyltransferase, EC 2.4.2.-, 2.4.2.1
   Phosphate + Xanthosine <=> XAN + Ribose 1-phosphate  (cytosol)
   Genes: CDE91013.1

9. Adenosine:phosphate alpha-D-ribosyltransferase, EC 2.4.2.1
   Adenosine + Phosphate <=> Adenine + Ribose 1-phosphate  (cytosol)
   Genes: CDE91013.1

10. Deoxyadenosine:orthophosphate ribosyltransferase, EC 2.4.2.1
   Deoxyadenosine + Phosphate <=> Adenine + deoxyribose-1-phosphate  (cytosol)
   Genes: CDE91013.1

11. Deoxyinosine:orthophosphate ribosyltransferase, EC 2.4.2.1, 2.4.2.4
   Deoxyinosine + Phosphate <=> HYXN + deoxyribose-1-phosphate  (cytosol)
   Genes: CDE91013.1

12. XTP pyrophosphohydrolase, EC 3.6.1.-, 3.6.1.19, 3.6.1.66
   XTP + H2O => XMP + PPi + 2 H+  (cytosol)
   Genes: CDE91165.1

13. guanosine-3',5'-bis(diphosphate) 3'-diphosphohydrolase, EC 3.1.7.2
   Guanosine 3',5'-bis(diphosphate) + H2O => GDP + PPi  (cytosol)
   Genes: CDE91044.1

14. Inosine 5'-triphosphate pyrophosphohydrolase, EC 3.6.1.-, 3.6.1.19, 3.6.1.8
   ITP + H2O => IMP + PPi + 2 H+  (cytosol)
   Genes: CDE91165.1

15. ATP:AMP phosphotransferase, EC 2.7.4.3
   ATP + AMP + H+ <=> 2 ADP  (cytosol)
   Genes: CDE90034.1

16. 2'-Deoxyguanosine 5'-triphosphate:oxydized-thioredoxin 2'-oxidoreductase, EC 1.17.4.2
   GTP + trdrd => H2O + dGTP + trdox  (cytosol)
   Genes: CDE90202.1 or CDE90777.1

17. dGTP:pyruvate 2-O-phosphotransferase, EC 2.7.1.40
   dGTP + Pyruvate <=> dGDP + Phosphoenolpyruvate + H+  (cytosol)
   Genes: CDE90456.1

18. dATP:pyruvate 2-O-phosphotransferase, EC 2.7.1.40
   Pyruvate + dATP <=> Phosphoenolpyruvate + H+ + dADP  (cytosol)
   Genes: CDE90456.1

19. ATP:dAMP phosphotransferase, EC 2.7.4.11, 2.7.4.3
   dAMP + ATP + H+ <=> ADP + dADP  (cytosol)
   Genes: CDE90034.1

20. ATP:(d)GMP phosphotransferase, EC 2.7.4.12, 2.7.4.8
   dGMP + ATP + H+ <=> ADP + dGDP  (cytosol)
   Genes: CDE90562.1

21. dGTP triphosphohydrolase, EC 3.1.5.1
   H2O + dGTP <=> Deoxyguanosine + Triphosphate  (cytosol)
   Genes: CDE90635.1 or CDE89912.1

22. GTP:pyruvate 2-O-phosphotransferase, EC 2.7.1.40
   Pyruvate + GTP => GDP + Phosphoenolpyruvate + H+  (cytosol)
   Genes: CDE90456.1

23. ATP:GTP 3'-diphosphotransferase, EC 2.7.6.5
   ATP + GTP => Guanosine 5'-triphosphate,3'-diphosphate + AMP + 2 H+  (cytosol)
   Genes: CDE91215.1 or CDE91044.1

24. GTP phosphohydrolase (vesicle-releasing), EC 3.6.1.15, 3.6.1.5, 3.6.5.1
   H2O + GTP => Phosphate + GDP + H+  (cytosol)
   Genes: CDE91008.1

25. 2'-Deoxyguanosine 5'-diphosphate:oxidized-thioredoxin 2'-oxidoreductase, EC 1.17.4.1
   GDP + trdrd => H2O + dGDP + trdox  (cytosol)
   Genes: CDE90994.1

26. 2'-Deoxyinosine-5'-triphosphate pyrophosphohydrolase, EC 3.6.1.-, 3.6.1.19
   dITP + H2O => dIMP + PPi + 2 H+  (cytosol)
   Genes: CDE91165.1

27. ATP:GMP phosphotransferase, EC 2.7.4.8
   ATP + H+ + GMP <=> ADP + GDP  (cytosol)
   Genes: CDE90637.1 or CDE90562.1

28. 2'-Deoxyadenosine 5'-triphosphate:oxydized-thioredoxin 2'-oxidoreductase, EC 1.17.4.2
   ATP + trdrd => H2O + dATP + trdox  (cytosol)
   Genes: CDE90202.1 or CDE90777.1

29. rxn04457
   5-Hydroxy-2-oxo-4-ureido-2,5-dihydro-1H-imidazole-5-carboxylate => (R)-Allantoin + CO2  (cytosol)

30. ATP:GDP phosphotransferase, EC 2.7.4.6
   ATP + GDP => ADP + GTP  (cytosol)

31. ATP:deoxyadenosine 5'-phosphotransferase, EC 2.7.1.76
   ATP + Deoxyadenosine => ADP + H+ + dAMP  (cytosol)

32. ATP:adenosine 5'-phosphotransferase, EC 2.7.1.20, 2.7.1.74
   ATP + Adenosine => ADP + AMP + H+  (cytosol)

Subsystem: Purine metabolism